Pathway: Amino sugar and nucleotide sugar metabolism - Campylobacter lari subsp. concheus LMG 11760
KEGG pathway cll00520
Organism: Campylobacter lari subsp. concheus LMG 11760 (Prokaryotes > Bacteria > Campylobacterota > Campylobacter)
The steps and any description are KEGG's general ones. This genome's genes are matched to them by orthology.
Only part of this genome's gene assignments is listed here.
Class: Metabolism > Glycan biosynthesis and metabolism

## UDP-MurNAc biosynthesis, Fru-6P => UDP-MurNAc (module M00995, complete in this genome)
Step 1: D-Fructose 6-phosphate => D-Glucosamine 6-phosphate. L-Glutamine + D-Fructose 6-phosphate <=> L-Glutamate + D-Glucosamine 6-phosphate (R00768, EC 2.6.1.16). Catalysed by glutamine---fructose-6-phosphate transaminase (isomerizing): glmS (CONCH_0428).
Step 2: D-Glucosamine 6-phosphate <=> alpha-D-Glucosamine 1-phosphate. alpha-D-Glucosamine 1-phosphate <=> D-Glucosamine 6-phosphate (R02060, EC 5.4.2.10). Catalysed by phosphoglucosamine mutase: glmM (CONCH_1510).
Step 3: alpha-D-Glucosamine 1-phosphate => N-Acetyl-alpha-D-glucosamine 1-phosphate. Acetyl-CoA + alpha-D-Glucosamine 1-phosphate <=> CoA + N-Acetyl-alpha-D-glucosamine 1-phosphate (R05332, EC 2.3.1.157). Catalysed by bifunctional UDP-N-acetylglucosamine pyrophosphorylase / glucosamine-1-phosphate N-acetyltransferase: glmU (CONCH_0933).
Step 4: N-Acetyl-alpha-D-glucosamine 1-phosphate => UDP-N-acetyl-alpha-D-glucosamine. UTP + N-Acetyl-alpha-D-glucosamine 1-phosphate <=> Diphosphate + UDP-N-acetyl-alpha-D-glucosamine (R00416, EC 2.7.7.23). Catalysed by bifunctional UDP-N-acetylglucosamine pyrophosphorylase / glucosamine-1-phosphate N-acetyltransferase: glmU.
Step 5: UDP-N-acetyl-alpha-D-glucosamine => UDP-N-acetyl-3-(1-carboxyvinyl)-D-glucosamine. Phosphoenolpyruvate + UDP-N-acetyl-alpha-D-glucosamine <=> UDP-N-acetyl-3-(1-carboxyvinyl)-D-glucosamine + Orthophosphate (R00660, EC 2.5.1.7). Catalysed by UDP-N-acetylglucosamine 1-carboxyvinyltransferase: murA (CONCH_0751).
Step 6: UDP-N-acetyl-3-(1-carboxyvinyl)-D-glucosamine => UDP-N-acetylmuramate. UDP-N-acetylmuramate + NAD+ <=> UDP-N-acetyl-3-(1-carboxyvinyl)-D-glucosamine + NADH + H+ (R03191, EC 1.3.1.98). Catalysed by UDP-N-acetylmuramate dehydrogenase: murB (CONCH_0152). Alternatively: UDP-N-acetylmuramate + NADP+ <=> UDP-N-acetyl-3-(1-carboxyvinyl)-D-glucosamine + NADPH + H+ (R03192, EC 1.3.1.98). Catalysed by UDP-N-acetylmuramate dehydrogenase: murB.

## UDP-Glc biosynthesis, Glc => UDP-Glc (module M00549, partly present)
Step 1: alpha-D-Glucose => alpha-D-Glucose 6-phosphate. Reaction R01786 or R02189.
Step 2: alpha-D-Glucose 6-phosphate <=> D-Glucose 1-phosphate. D-Glucose 1-phosphate <=> alpha-D-Glucose 6-phosphate (R00959, EC 5.4.2.2). Catalysed by phosphomannomutase / phosphoglucomutase: CONCH_0259.
Step 3: D-Glucose 1-phosphate <=> UDP-glucose. UTP + D-Glucose 1-phosphate <=> Diphosphate + UDP-glucose (R00289, EC 2.7.7.9). Catalysed by UTP--glucose-1-phosphate uridylyltransferase: galU (CONCH_0253).

## UDP-Xyl/L-Ara biosynthesis, UDP-Glc => UDP-Xyl => UDP-L-Ala (module M00997, partly present)
Step 1: UDP-glucose => UDP-glucuronate. UDP-glucose + H2O + 2 NAD+ <=> UDP-glucuronate + 2 NADH + 2 H+ (R00286, EC 1.1.1.22). Catalysed by UDPglucose 6-dehydrogenase: CONCH_0318, CONCH_1190.
Step 2: UDP-glucuronate => UDP-D-xylose. UDP-glucuronate <=> UDP-D-xylose + CO2 (R01384, EC 4.1.1.35). Catalysed by UDP-glucuronate decarboxylase: CONCH_0317.
Step 3: UDP-D-xylose <=> UDP-L-arabinose. Reaction R01473.

## Further reactions
D-Mannose 6-phosphate <=> D-Mannose 1-phosphate (R01818, EC 5.4.2.8). Catalysed by phosphomannomutase / phosphoglucomutase: CONCH_0259.
UDP-glucose <=> UDP-alpha-D-galactose (R00291, EC 5.1.3.2). Catalysed by UDP-glucose 4-epimerase: gne (CONCH_1200).
alpha-D-Glucose 6-phosphate <=> beta-D-Fructose 6-phosphate (R02740, EC 5.3.1.9). Catalysed by glucose-6-phosphate isomerase: pgi (CONCH_0252).
alpha-D-Glucose 6-phosphate <=> D-Fructose 6-phosphate (R13199, EC 5.3.1.9). Catalysed by glucose-6-phosphate isomerase: pgi.
D-Glucose 1-phosphate <=> CDP-glucose. CTP + D-Glucose 1-phosphate <=> Diphosphate + CDP-glucose (R00956, EC 2.7.7.33). Catalysed by glucose-1-phosphate cytidylyltransferase: CONCH_0315.

## Modules complete in this genome
UDP-GlcNAc biosynthesis, prokaryotes, Fru-6P => UDP-GlcNAc (M00909)
UDP-MurNAc biosynthesis, Fru-6P => UDP-MurNAc (M00995)
